Pyruvate metabolism in an organism or community that the file does not name
Subsystem of DvD_core_0616_SEED_model (TANG-Wentao/SRP_MetabolicModel), a genome-scale metabolic model of an organism or community that the file does not name. It holds 5 reactions and 7 genes.
The model file names no subsystems; reactions are grouped by the subsystem or pathway that their identifiers have in BiGG, VMH, KEGG or MetaCyc, so a group may be only a fragment of its pathway.

1. ATP:pyruvate,water phosphotransferase, EC 2.7.9.2
   Pyruvate + ATP + H2O → 3 H+ + Phosphoenolpyruvate + Phosphate + AMP  (cytosol_0)
   Genes: DVUL_RS14325 or DVUL_RS06855 or DVUL_RS00785 or DVUL_RS00900

2. ATP pyruvate phosphate phosphotransferase, EC 2.7.9.1
   PPi + AMP + Phosphoenolpyruvate + 2 H+ → ATP + Phosphate + Pyruvate  (cytosol_0)
   Genes: unknown gene

3. Acetyl-CoA:formate C-acetyltransferase, EC 2.3.1.54
   CoA + Pyruvate → Acetyl-CoA + Formate  (cytosol_0)
   Genes: DVUL_RS05055

4. acetyl CoA glyoxylate C acetyltransferase thioester hydrolysing carboxymethyl forming, EC 2.3.3.9, 4.1.3.2
   Acetyl-CoA + Glyoxalate + H2O → H+ + CoA + L-Malate  (cytosol_0)
   Genes: DVUL_RS11605

5. (S)-Malate:NADP+ oxidoreductase(oxaloacetate-decarboxylating), EC 1.1.1.40
   L-Malate + NADP → Pyruvate + CO2 + NADPH  (cytosol_0)
   Genes: DVUL_RS12900

Genes: DVUL_RS14325, DVUL_RS06855, DVUL_RS00785, DVUL_RS00900, DVUL_RS05055, DVUL_RS12900, DVUL_RS11605